Organism: Mus musculus
Category: Metabolite Pathway / Metabolic
Propagated by homology from SMP0042500

Summary
A triglyceride (TG, triacylglycerol, TAG, or triacylglyceride) is an ester derived from glycerol and three fatty acids. Triglycerides are the main constituents of body fat in humans and other animals, as well as vegetable fat. They are also present in the blood to enable the bidirectional transference of adipose fat and blood glucose from the liver, and are a major component of human skin oils (Wikipedia). De novo biosynthesis of triglycerides is also known as the phosphatidic acid pathway, and it is mainly associated with the liver and adipose tissue. All membrane-localized enzymes are coloured dark green in the image. First, dihydroxyacetone phosphate (or glycerone phosphate) from glycolysis is used by the cytosolic enzyme glycerol-3-phosphate dehydrogenase [NAD(+)] to synthesize sn-glycerol 3-phosphate. Second, the mitochondrial outer membrane enzyme glycerol-3-phosphate acyltransferase esterifies an acyl-group to the sn-1 position of sn-glycerol 3-phosphate to form 1-acyl-sn-glycerol 3-phosphate (lysophosphatidic acid or LPA). The next three steps are localized to the endoplasmic reticulum membrane. The enzyme 1-acyl-sn-glycerol-3-phosphate acyltransferase converts LPA into phosphatidic acid (1,2-diacyl-sn-glycerol 3-phosphate) by esterifying an acyl-group to the sn-2 position of the glycerol backbone. Next, magnesium-dependent phosphatidate phosphatase catalyzes the conversion of phosphatidic acid into diacylglycerol. Last, the enzyme diacylglycerol O-acyltransferase synthesizes triacylglycerol from diacylglycerol and a fatty acyl-CoA.

Reactions
1. NADH + Dihydroxyacetone phosphate + Hydrogen Ion => NAD + Glycerol 3-phosphate; catalyst: Glycerol-3-phosphate dehydrogenase [NAD(+)], cytoplasmic (Gpd1)
2. Isotetracosanoyl-CoA + Glycerol 3-phosphate => Coenzyme A + LPA(i-24:0/0:0); catalyst: Glycerol-3-phosphate acyltransferase 1, mitochondrial (Gpam)
3. Transport: LPA(i-24:0/0:0) [Mitochondrial Outer Membrane] => LPA(i-24:0/0:0) [Endoplasmic Reticulum Membrane]
4. Lauroyl-CoA + LPA(i-24:0/0:0) => Coenzyme A + PA(i-24:0/12:0); catalyst: 1-acyl-sn-glycerol-3-phosphate acyltransferase beta (Agpat2)
5. Water + PA(i-24:0/12:0) => DG(i-24:0/12:0/0:0) + Phosphate; catalyst: Phosphatidate phosphatase LPIN1 (Lpin1)
6. Isopentadecanoyl-CoA + DG(i-24:0/12:0/0:0) => Coenzyme A + TG(i-24:0/12:0/i-15:0); catalyst: Diacylglycerol O-acyltransferase 1 (Dgat1)

Linked pathways
Glycolysis via Dihydroxyacetone phosphate

Proteins
Diacylglycerol O-acyltransferase 1 (Dgat1, Q9Z2A7); Glycerol-3-phosphate acyltransferase 1, mitochondrial (Gpam, Q61586); Phosphatidate phosphatase LPIN1 (Lpin1, Q91ZP3); 1-acyl-sn-glycerol-3-phosphate acyltransferase beta (Agpat2, Q8K3K7); Glycerol-3-phosphate dehydrogenase [NAD(+)], cytoplasmic (Gpd1, P13707)

Metabolites
Coenzyme A; DG(i-24:0/12:0/0:0); Dihydroxyacetone phosphate; Glycerol 3-phosphate; Hydrogen Ion; Isopentadecanoyl-CoA; Isotetracosanoyl-CoA; LPA(i-24:0/0:0); Lauroyl-CoA; NAD; NADH; PA(i-24:0/12:0); Phosphate; TG(i-24:0/12:0/i-15:0); Water

References
PMID 8944226, PMID 3027100, PMID 3755721, PMID 3015943, PMID 11792863, PMID 11138012, PMID 16141072

Pathway: De Novo Triacylglycerol Biosynthesis TG(i-24:0/12:0/i-15:0) (SMP0104385, PW105425)